A KEGG organism pathway
Organism: Athalassotoga saccharophila (Prokaryotes > Bacteria > Thermotogota > Athalassotoga) (part 5 of 5)
Derived from the reference map by orthology, which does not show that the pathway is active here.

## Further reactions
* Biotinyl-5'-AMP <=> Holo-[carboxylase]. Biotinyl-5'-AMP + Apo-[carboxylase] <=> AMP + Holo-[carboxylase] (R05145, EC 6.3.4.15). Catalysed by BirA family transcriptional regulator, biotin operon repressor / biotin---[acetyl-CoA-carboxylase] ligase: ATHSA_1792.
* Starch <=> Dextrin. Starch <=> Dextrin + Maltose (R02112, EC 3.2.1.133). Catalysed by cyclomaltodextrinase / maltogenic alpha-amylase / neopullulanase: ATHSA_1316, ATHSA_1869, ATHSA_1949.
* Cyclomaltodextrin <=> Maltodextrin. Cyclomaltodextrin + H2O <=> Maltodextrin (R03122, EC 3.2.1.54). Catalysed by cyclomaltodextrinase / maltogenic alpha-amylase / neopullulanase: ATHSA_1316, ATHSA_1869, ATHSA_1949.
* Maltodextrin <=> Maltose. Maltodextrin + H2O <=> Maltose (R11262, EC 3.2.1.133). Catalysed by cyclomaltodextrinase / maltogenic alpha-amylase / neopullulanase: ATHSA_1316, ATHSA_1869, ATHSA_1949.
* Maltose <=> D-Glucose. Maltose + H2O <=> 2 D-Glucose (R00028, EC 3.2.1.20). Catalysed by alpha-glucosidase: ATHSA_0882, ATHSA_1364, ATHSA_1426.
* Maltose <=> D-Glucose. Amylose + n D-Glucose <=> n Maltose (R05196, EC 2.4.1.25). Catalysed by 4-alpha-glucanotransferase: ATHSA_0859.
* S-Adenosyl-L-homocysteine <=> S-Inosyl-L-homocysteine. S-Adenosyl-L-homocysteine + H2O <=> S-Inosyl-L-homocysteine + Ammonia (R00193, EC 3.5.4.28). Catalysed by 5-methylthioadenosine/S-adenosylhomocysteine deaminase: ATHSA_0619.
* Tetrahydrobiopterin <=> 7,8-Dihydrobiopterin. Tetrahydrobiopterin + NADP+ <=> 7,8-Dihydrobiopterin + NADPH + H+ (R11765, EC 1.5.1.3). Catalysed by dihydrofolate reductase: ATHSA_1323.
* Naringenin <=> Naringenin 7-O-beta-D-glucoside. Naringenin 7-O-beta-D-glucoside + H2O <=> Naringenin + beta-D-Glucose (R13081, EC 3.2.1.21). Catalysed by beta-glucosidase: ATHSA_1916.
* (S)-4-Hydroxymandelonitrile <=> Dhurrin. Dhurrin + H2O <=> (S)-4-Hydroxymandelonitrile + beta-D-Glucose (R10035, EC 3.2.1.21). Catalysed by beta-glucosidase: ATHSA_1916.
* L-Ribulose 5-phosphate <=> L-Ribulose. ATP + L-Ribulose <=> ADP + L-Ribulose 5-phosphate (R02439, EC 2.7.1.16). Catalysed by ribulokinase: ATHSA_1692.
* Molybdoenzyme molybdenum cofactor <=> Guanylyl molybdenum cofactor. Molybdoenzyme molybdenum cofactor + GTP <=> Guanylyl molybdenum cofactor + Diphosphate (R11581, EC 2.7.7.77). Catalysed by molybdenum cofactor guanylyltransferase: ATHSA_0202.
* Molybdoenzyme molybdenum cofactor <=> Cytidylyl molybdenum cofactor. Molybdoenzyme molybdenum cofactor + CTP <=> Cytidylyl molybdenum cofactor + Diphosphate (R11582, EC 2.7.7.76). Catalysed by molybdenum cofactor cytidylyltransferase: ATHSA_1797.
* 5-Oxoproline <=> L-Glutamate. ATP + 5-Oxoproline + 2 H2O <=> ADP + Orthophosphate + L-Glutamate (R00251, EC 3.5.2.9). Catalysed by 5-oxoprolinase (ATP-hydrolysing) subunit A: ATHSA_1808; 5-oxoprolinase (ATP-hydrolysing) subunit C: ATHSA_1810.
* Propanoate <=> Propanoyl phosphate. ATP + Propanoate <=> ADP + Propanoyl phosphate (R01353, EC 2.7.2.1). Catalysed by acetate kinase: ATHSA_0840.
* D-Tagatose 6-phosphate <=> D-Tagatose 1,6-bisphosphate. D-Tagatose 6-phosphate + ATP <=> D-Tagatose 1,6-bisphosphate + ADP (R03236, EC 2.7.1.11). Catalysed by 6-phosphofructokinase 1: ATHSA_1850; 6-phosphofructokinase 2: ATHSA_0507; ATP-dependent phosphofructokinase / diphosphate-dependent phosphofructokinase: ATHSA_0737, ATHSA_1853.
* D-Tagatose 1,6-bisphosphate <=> D-Glyceraldehyde 3-phosphate. D-Tagatose 1,6-bisphosphate <=> Glycerone phosphate + D-Glyceraldehyde 3-phosphate (R01069, EC 4.1.2.40). Catalysed by tagatose 1,6-diphosphate aldolase: ATHSA_1099; D-tagatose-1,6-bisphosphate aldolase subunit GatZ/KbaZ: ATHSA_1090.
* D-Tagatose 6-phosphate <=> D-Tagatose 1,6-bisphosphate. CTP + D-Tagatose 6-phosphate <=> CDP + D-Tagatose 1,6-bisphosphate (R03237, EC 2.7.1.11). Catalysed by 6-phosphofructokinase 1: ATHSA_1850; 6-phosphofructokinase 2: ATHSA_0507.
* D-Tagatose 6-phosphate <=> D-Tagatose 1,6-bisphosphate. UTP + D-Tagatose 6-phosphate <=> UDP + D-Tagatose 1,6-bisphosphate (R03238, EC 2.7.1.11). Catalysed by 6-phosphofructokinase 1: ATHSA_1850; 6-phosphofructokinase 2: ATHSA_0507.
* D-Tagatose 6-phosphate <=> D-Tagatose 1,6-bisphosphate. ITP + D-Tagatose 6-phosphate <=> IDP + D-Tagatose 1,6-bisphosphate (R03239, EC 2.7.1.11). Catalysed by 6-phosphofructokinase 1: ATHSA_1850; 6-phosphofructokinase 2: ATHSA_0507.
* myo-Inositol 4-phosphate <=> myo-Inositol. myo-Inositol 4-phosphate + H2O <=> myo-Inositol + Orthophosphate (R01186, EC 3.1.3.25). Catalysed by myo-inositol-1(or 4)-monophosphatase: ATHSA_0402, ATHSA_0873.
* L-Glutamate 5-semialdehyde <=> L-Glutamate. L-Glutamate 5-semialdehyde + NAD+ + H2O <=> L-Glutamate + NADH + H+ (R00245, EC 1.2.1.88). Catalysed by 1-pyrroline-5-carboxylate dehydrogenase: ATHSA_1514.
* 3'-Phosphoadenylyl sulfate <=> Adenylyl sulfate. 3'-Phosphoadenylyl sulfate + H2O <=> Adenylyl sulfate + Orthophosphate (R00508, EC 3.1.3.7). Catalysed by bifunctional oligoribonuclease and PAP phosphatase NrnA: ATHSA_1077.
* D-Galactose <=> D-Tagatose (R13545, EC 5.3.1.4). Catalysed by L-arabinose isomerase: ATHSA_1703.
* UDP-L-arabinose <=> UDP-L-arabinofuranose (R09009, EC 5.4.99.9). Catalysed by UDP-galactopyranose mutase: ATHSA_0380.
* Arabinan <=> L-Arabinose. Arabinan + H2O <=> Arabinan + L-Arabinose (R01762, EC 3.2.1.55). Catalysed by alpha-L-arabinofuranosidase: ATHSA_1702.
* Lactose <=> alpha-D-Glucose + D-Galactose. Lactose + H2O <=> alpha-D-Glucose + D-Galactose (R01678, EC 3.2.1.23). Catalysed by beta-galactosidase: ATHSA_1659.
* Raffinose <=> Sucrose. Raffinose + H2O <=> D-Galactose + Sucrose (R01103, EC 3.2.1.22). Catalysed by alpha-galactosidase: ATHSA_0378, ATHSA_1091, ATHSA_1658.
* Melibiose <=> D-Glucose. Melibiose + H2O <=> D-Galactose + D-Glucose (R01101, EC 3.2.1.22). Catalysed by alpha-galactosidase: ATHSA_0378, ATHSA_1091, ATHSA_1658.
* D-Gal alpha 1->6D-Gal alpha 1->6D-Glucose <=> D-Galactose. D-Gal alpha 1->6D-Gal alpha 1->6D-Glucose + H2O <=> D-Galactose + Melibiose (R05549, EC 3.2.1.22). Catalysed by alpha-galactosidase: ATHSA_0378, ATHSA_1091, ATHSA_1658.
* Raffinose <=> Stachyose. Stachyose + H2O <=> Raffinose + D-Galactose (R03634, EC 3.2.1.22). Catalysed by alpha-galactosidase: ATHSA_0378, ATHSA_1091, ATHSA_1658.
* sn-Glycerol 3-phosphate <=> Glycerol. ATP + Glycerol <=> ADP + sn-Glycerol 3-phosphate (R00847, EC 2.7.1.30). Catalysed by glycerol kinase: ATHSA_0048.
* sn-Glycerol 3-phosphate <=> Glycerone phosphate. sn-Glycerol 3-phosphate + FAD <=> Glycerone phosphate + FADH2 (R00848, EC 1.1.5.3). Catalysed by glycerol-3-phosphate dehydrogenase: ATHSA_1194.
* sn-Glycerol 3-phosphate <=> 1-Acyl-sn-glycerol 3-phosphate. Acyl phosphate + sn-Glycerol 3-phosphate <=> 1-Acyl-sn-glycerol 3-phosphate + Orthophosphate (R12241, EC 2.3.1.275). Catalysed by acyl phosphate:glycerol-3-phosphate acyltransferase: ATHSA_1368.
* 1,2-Diacyl-sn-glycerol <=> Phosphatidate. ATP + 1,2-Diacyl-sn-glycerol <=> ADP + Phosphatidate (R02240, EC 2.7.1.107). Catalysed by diacylglycerol kinase (ATP): ATHSA_0110.
* 1,2-Diacyl-sn-glycerol <=> 1,2-Diacyl-3-alpha-D-glucosyl-sn-glycerol. UDP-glucose + 1,2-Diacyl-sn-glycerol <=> UDP + 1,2-Diacyl-3-alpha-D-glucosyl-sn-glycerol (R10850, EC 2.4.1.337). Catalysed by 1,2-diacylglycerol 3-alpha-glucosyltransferase: ATHSA_1816.
* [Glycine cleavage system H]-N6-octanoyl-L-lysine <=> Dihydrolipoylprotein (R12691). Catalysed by lipoyl synthase: ATHSA_1043; lipoyl synthase: ATHSA_0516.
* N-Acetyl-D-glucosamine 6-phosphate <=> D-Glucosamine 6-phosphate. N-Acetyl-D-glucosamine 6-phosphate + H2O <=> D-Glucosamine 6-phosphate + Acetate (R02059, EC 3.5.1.25). Catalysed by N-acetylglucosamine-6-phosphate deacetylase: ATHSA_1255.
* N-Acetyl-D-glucosamine 6-phosphate <=> N-Acetylmuramic acid 6-phosphate. (R)-Lactate + N-Acetyl-D-glucosamine 6-phosphate <=> N-Acetylmuramic acid 6-phosphate + H2O (R08555, EC 4.2.1.126). Catalysed by N-acetylmuramic acid 6-phosphate etherase: ATHSA_1706.
* Lactosylceramide <=> Globotriaosylceramide. H2O + Globotriaosylceramide <=> D-Galactose + Lactosylceramide (R05961, EC 3.2.1.22). Catalysed by alpha-galactosidase: ATHSA_0378, ATHSA_1091, ATHSA_1658.
* CDP-diacylglycerol <=> Phosphatidylglycerophosphate. CDP-diacylglycerol + sn-Glycerol 3-phosphate <=> CMP + Phosphatidylglycerophosphate (R01801, EC 2.7.8.5). Catalysed by CDP-diacylglycerol---glycerol-3-phosphate 3-phosphatidyltransferase: ATHSA_0386.
* Phosphatidylglycerophosphate <=> Phosphatidylglycerol. Phosphatidylglycerophosphate + H2O <=> Phosphatidylglycerol + Orthophosphate (R02029, EC 3.1.3.27). Catalysed by phosphatidylglycerophosphatase: ATHSA_0190.
* D-Glucose 6-phosphate <=> D-Glucose. ATP + D-Glucose <=> ADP + D-Glucose 6-phosphate (R00299, EC 2.7.1.2). Catalysed by glucokinase: ATHSA_1348, ATHSA_1755.
* D-Glucose 6-phosphate <=> D-Fructose 6-phosphate (R00771, EC 5.3.1.9). Catalysed by glucose-6-phosphate isomerase: ATHSA_0442.
* D-Ornithine <=> 5-Amino-2-oxopentanoic acid. D-Ornithine + 2-Oxo acid <=> 5-Amino-2-oxopentanoic acid + D-Amino acid (R02459, EC 2.6.1.21). Catalysed by D-alanine transaminase: ATHSA_1860.
* D-Ornithine <=> (2R,4S)-2,4-Diaminopentanoate (R02461, EC 5.4.3.5). Catalysed by D-ornithine 4,5-aminomutase subunit beta: ATHSA_0993; D-ornithine 4,5-aminomutase subunit alpha: ATHSA_0994.
* (2R,4S)-2,4-Diaminopentanoate <=> 2-Amino-4-oxopentanoic acid. (2R,4S)-2,4-Diaminopentanoate + H2O + NAD+ <=> 2-Amino-4-oxopentanoic acid + Ammonia + NADH + H+ (R04200, EC 1.4.1.12, 1.4.1.26). Catalysed by 2,4-diaminopentanoate dehydrogenase: ATHSA_0997.
* (2R,4S)-2,4-Diaminopentanoate <=> 2-Amino-4-oxopentanoic acid. (2R,4S)-2,4-Diaminopentanoate + NADP+ + H2O <=> 2-Amino-4-oxopentanoic acid + NADPH + Ammonia + H+ (R04201, EC 1.4.1.12). Catalysed by 2,4-diaminopentanoate dehydrogenase: ATHSA_0997.
* Lactosylceramide <=> Glucosylceramide. Lactosylceramide + H2O <=> Glucosylceramide + D-Galactose (R03355, EC 3.2.1.23). Catalysed by beta-galactosidase: ATHSA_1659.
* L-Fucose <=> L-Fuculose (R03163, EC 5.3.1.25, 5.3.1.3). Catalysed by L-fucose/D-arabinose isomerase: ATHSA_0372.
* L-Fuculose 1-phosphate <=> Glycerone phosphate. L-Fuculose 1-phosphate <=> Glycerone phosphate + (S)-Lactaldehyde (R02262, EC 4.1.2.17). Catalysed by L-fuculose-phosphate aldolase: ATHSA_0248.
* 4-Hydroxy-2-oxoglutarate <=> Glyoxylate. 4-Hydroxy-2-oxoglutarate <=> Pyruvate + Glyoxylate (R00470, EC 4.1.3.42). Catalysed by 2-dehydro-3-deoxyphosphogluconate aldolase / (4S)-4-hydroxy-2-oxoglutarate aldolase: ATHSA_0154.
* L-Asparagine <=> L-Aspartate. L-Asparagine + H2O <=> L-Aspartate + Ammonia (R00485, EC 3.5.1.1). Catalysed by L-asparaginase / beta-aspartyl-peptidase: ATHSA_0871.
* L-Asparagine <=> L-Aspartate. ATP + L-Aspartate + L-Glutamine + H2O <=> AMP + Diphosphate + L-Asparagine + L-Glutamate (R00578, EC 6.3.5.4). Catalysed by asparagine synthase (glutamine-hydrolysing): ATHSA_0928.
* ITP <=> IMP. ITP + H2O <=> IMP + Diphosphate (R00720, EC 3.6.1.66). Catalysed by XTP/dITP diphosphohydrolase: ATHSA_1840; nucleoside triphosphate diphosphatase: ATHSA_0575.
* ITP <=> IDP. ATP + IDP <=> ADP + ITP (R00722, EC 2.7.4.6). Catalysed by nucleoside-diphosphate kinase: ATHSA_0756.
* Sucrose 6'-phosphate <=> UDP-glucose. UDP-glucose + D-Fructose 6-phosphate <=> UDP + Sucrose 6'-phosphate (R00766, EC 2.4.1.14). Catalysed by sucrose-phosphate synthase: ATHSA_1493.
* D-Ribose <=> D-Ribose 5-phosphate. ATP + D-Ribose <=> ADP + D-Ribose 5-phosphate (R01051, EC 2.7.1.15). Catalysed by ribokinase: ATHSA_0454, ATHSA_1811.
* ADP-ribose <=> D-Ribose 5-phosphate. ADP-ribose + H2O <=> AMP + D-Ribose 5-phosphate (R01054, EC 3.6.1.13, 3.6.1.-). Catalysed by ADP-ribose diphosphatase: ATHSA_1677.
* Butanoylphosphate <=> Butanoyl-CoA. Butanoyl-CoA + Orthophosphate <=> CoA + Butanoylphosphate (R01174, EC 2.3.1.19). Catalysed by phosphate butyryltransferase: ATHSA_1643, ATHSA_1838.
* D-Xylose <=> D-Xylulose (R01432, EC 5.3.1.5). Catalysed by xylose isomerase: ATHSA_0167.
* Cob(I)alamin <=> Cobamide coenzyme. ATP + Cob(I)alamin <=> Triphosphate + Cobamide coenzyme (R01492, EC 2.5.1.17). Catalysed by cob(I)alamin adenosyltransferase: ATHSA_1491; cob(I)alamin adenosyltransferase: ATHSA_0896.
* Deoxycytidine <=> dCMP. dCMP + H2O <=> Deoxycytidine + Orthophosphate (R01664, EC 3.1.3.5). Catalysed by 5'/3'-nucleotidase: ATHSA_0393; 5'-nucleotidase / UDP-sugar diphosphatase: ATHSA_0181.
* Deoxycytidine <=> dCMP. ATP + Deoxycytidine <=> ADP + dCMP (R01666, EC 2.7.1.74). Catalysed by deoxyadenosine/deoxycytidine kinase: ATHSA_0328.
* Butanoylphosphate <=> Butanoic acid. ATP + Butanoic acid <=> ADP + Butanoylphosphate (R01688, EC 2.7.2.7). Catalysed by butyrate kinase: ATHSA_1642, ATHSA_1644.
* Butanoic acid <=> Butanoyl-CoA. Butanoyl-CoA + Acetate <=> Butanoic acid + Acetyl-CoA (R01179, EC 2.8.3.8). Catalysed by acetate CoA/acetoacetate CoA-transferase alpha subunit: ATHSA_1778; acetate CoA/acetoacetate CoA-transferase beta subunit: ATHSA_1779.
* (S)-Lactaldehyde <=> (S)-Lactate. (S)-Lactaldehyde + NAD+ + H2O <=> (S)-Lactate + NADH + H+ (R01446, EC 1.2.1.22). Catalysed by lactaldehyde dehydrogenase / glycolaldehyde dehydrogenase: ATHSA_0238.
* Nicotinamide-beta-riboside <=> Nicotinamide. Nicotinamide-beta-riboside + Orthophosphate <=> Nicotinamide + alpha-D-Ribose 1-phosphate (R02294, EC 2.4.2.1). Catalysed by purine-nucleoside phosphorylase: ATHSA_0622, ATHSA_0623.
* Nicotinamide-beta-riboside <=> Nicotinamide D-ribonucleotide. Nicotinamide D-ribonucleotide + H2O <=> Nicotinamide-beta-riboside + Orthophosphate (R02323, EC 3.1.3.5). Catalysed by 5'/3'-nucleotidase: ATHSA_0393; 5'-nucleotidase / UDP-sugar diphosphatase: ATHSA_0181.
* Nicotinamide D-ribonucleotide <=> NAD+. NAD+ + H2O <=> AMP + Nicotinamide D-ribonucleotide (R00103, EC 3.6.1.9). Catalysed by nucleoside triphosphate diphosphatase: ATHSA_0575.
* Nicotinamide D-ribonucleotide <=> NAD+. ATP + Nicotinamide D-ribonucleotide <=> Diphosphate + NAD+ (R00137, EC 2.7.7.18). Catalysed by nicotinate-nucleotide adenylyltransferase: ATHSA_0745.
* L-Rhamnose <=> L-Rhamnulose (R02437, EC 5.3.1.14). Catalysed by L-rhamnose isomerase / sugar isomerase: ATHSA_0241.
* L-Rhamnulose <=> L-Rhamnulose 1-phosphate. ATP + L-Rhamnulose <=> ADP + L-Rhamnulose 1-phosphate (R03014, EC 2.7.1.5). Catalysed by rhamnulokinase: ATHSA_0240.
* Deoxycytidine <=> Deoxyuridine. Deoxycytidine + H2O <=> Deoxyuridine + Ammonia (R02485, EC 3.5.4.5). Catalysed by cytidine deaminase: ATHSA_1315.
* Deoxyuridine <=> dUMP. ATP + Deoxyuridine <=> ADP + dUMP (R02099, EC 2.7.1.21). Catalysed by thymidine kinase: ATHSA_1511.
* Deoxyuridine <=> dUMP. dUMP + H2O <=> Deoxyuridine + Orthophosphate (R02102, EC 3.1.3.5). Catalysed by 5'/3'-nucleotidase: ATHSA_0393; 5'-nucleotidase / UDP-sugar diphosphatase: ATHSA_0181.
* Deoxyuridine <=> Uracil. Deoxyuridine + Orthophosphate <=> Uracil + 2-Deoxy-D-ribose 1-phosphate (R02484, EC 2.4.2.2, 2.4.2.1). Catalysed by pyrimidine-nucleoside phosphorylase: ATHSA_0624; purine-nucleoside phosphorylase: ATHSA_0622, ATHSA_0623.
* beta-D-Fructose 6-phosphate <=> alpha-D-Glucose 6-phosphate. alpha-D-Glucose 6-phosphate <=> beta-D-Fructose 6-phosphate (R02740, EC 5.3.1.9). Catalysed by glucose-6-phosphate isomerase: ATHSA_0442.
* 2-Deoxy-D-ribose 5-phosphate <=> D-Glyceraldehyde 3-phosphate. 2-Deoxy-D-ribose 5-phosphate <=> D-Glyceraldehyde 3-phosphate + Acetaldehyde (R01066, EC 4.1.2.4). Catalysed by deoxyribose-phosphate aldolase: ATHSA_0206.
* 2-Deoxy-D-ribose 5-phosphate <=> Deoxyribose. 2-Deoxy-D-ribose 5-phosphate + ADP <=> Deoxyribose + ATP (R02750, EC 2.7.1.15). Catalysed by ribokinase: ATHSA_0454, ATHSA_1811.
* 3-Oxoacyl-[acyl-carrier protein] <=> (3R)-3-Hydroxyacyl-[acyl-carrier protein]. (3R)-3-Hydroxyacyl-[acyl-carrier protein] + NADP+ <=> 3-Oxoacyl-[acyl-carrier protein] + NADPH + H+ (R02767, EC 1.1.1.100). Catalysed by 3-oxoacyl-[acyl-carrier protein] reductase: ATHSA_1014, ATHSA_1304, ATHSA_1478, ATHSA_1682.
* (3R)-3-Hydroxyacyl-[acyl-carrier protein] <=> trans-2,3-Dehydroacyl-[acyl-carrier protein]. (3R)-3-Hydroxyacyl-[acyl-carrier protein] <=> trans-2,3-Dehydroacyl-[acyl-carrier protein] + H2O (R10208, EC 4.2.1.59). Catalysed by 3-hydroxyacyl-[acyl-carrier-protein] dehydratase: ATHSA_1686.
* UDP-N-acetylmuramoyl-L-alanine <=> UDP-N-acetylmuramoyl-L-alanyl-D-glutamate. ATP + UDP-N-acetylmuramoyl-L-alanine + D-Glutamate <=> ADP + Orthophosphate + UDP-N-acetylmuramoyl-L-alanyl-D-glutamate (R02783, EC 6.3.2.9). Catalysed by UDP-N-acetylmuramoylalanine--D-glutamate ligase: ATHSA_0418.
* UDP-N-acetylmuramoyl-L-alanyl-gamma-D-glutamyl-L-lysine <=> UDPMurNAc(oyl-L-Ala-D-gamma-Glu-L-Lys-D-Ala-D-Ala). ATP + UDP-N-acetylmuramoyl-L-alanyl-gamma-D-glutamyl-L-lysine + D-Alanyl-D-alanine <=> ADP + Orthophosphate + UDPMurNAc(oyl-L-Ala-D-gamma-Glu-L-Lys-D-Ala-D-Ala) (R04573, EC 6.3.2.10). Catalysed by UDP-N-acetylmuramoyl-tripeptide--D-alanyl-D-alanine ligase: ATHSA_0416.
* UDPMurNAc(oyl-L-Ala-D-gamma-Glu-L-Lys-D-Ala-D-Ala) <=> MurAc(oyl-L-Ala-D-gamma-Glu-L-Lys-D-Ala-D-Ala)-diphospho-undecaprenol. UDPMurNAc(oyl-L-Ala-D-gamma-Glu-L-Lys-D-Ala-D-Ala) + di-trans,poly-cis-Undecaprenyl phosphate <=> UMP + MurAc(oyl-L-Ala-D-gamma-Glu-L-Lys-D-Ala-D-Ala)-diphospho-undecaprenol (R05629, EC 2.7.8.13). Catalysed by phospho-N-acetylmuramoyl-pentapeptide-transferase: ATHSA_0417.
* MurAc(oyl-L-Ala-D-gamma-Glu-L-Lys-D-Ala-D-Ala)-diphospho-undecaprenol <=> Undecaprenyl-diphospho-N-acetylmuramoyl-(N-acetylglucosamine)-L-alanyl-gamma-D-glutamyl-L-lysyl-D-alanyl-D-alanine. MurAc(oyl-L-Ala-D-gamma-Glu-L-Lys-D-Ala-D-Ala)-diphospho-undecaprenol + UDP-N-acetyl-alpha-D-glucosamine <=> Undecaprenyl-diphospho-N-acetylmuramoyl-(N-acetylglucosamine)-L-alanyl-gamma-D-glutamyl-L-lysyl-D-alanyl-D-alanine + UDP (R05662, EC 2.4.1.227). Catalysed by UDP-N-acetylglucosamine--N-acetylmuramyl-(pentapeptide) pyrophosphoryl-undecaprenol N-acetylglucosamine transferase: ATHSA_0420.
* XTP <=> Xanthosine 5'-phosphate. XTP + H2O <=> Xanthosine 5'-phosphate + Diphosphate (R02720, EC 3.6.1.66). Catalysed by XTP/dITP diphosphohydrolase: ATHSA_1840.
* Pantetheine <=> Pantetheine 4'-phosphate. ATP + Pantetheine <=> ADP + Pantetheine 4'-phosphate (R02971, EC 2.7.1.33). Catalysed by type III pantothenate kinase: ATHSA_1122.
* UDP-N-acetylmuramoyl-L-alanine <=> UDP-N-acetylmuramate. ATP + UDP-N-acetylmuramate + L-Alanine <=> ADP + Orthophosphate + UDP-N-acetylmuramoyl-L-alanine (R03193, EC 6.3.2.8). Catalysed by UDP-N-acetylmuramate--alanine ligase: ATHSA_0592.
* 2',3'-Cyclic AMP <=> 3'-AMP. 2',3'-Cyclic AMP + H2O <=> 3'-AMP (R03537, EC 3.1.4.16). Catalysed by 2',3'-cyclic-nucleotide 2'-phosphodiesterase / 3'-nucleotidase: ATHSA_1025, ATHSA_1856.
* 3'-AMP <=> Adenosine. 3'-AMP + H2O <=> Adenosine + Orthophosphate (R01562, EC 3.1.3.6). Catalysed by 2',3'-cyclic-nucleotide 2'-phosphodiesterase / 3'-nucleotidase: ATHSA_1025, ATHSA_1856; 5'/3'-nucleotidase: ATHSA_0393.
* 2',3'-Cyclic UMP <=> 3'-UMP. 2',3'-Cyclic UMP + H2O <=> 3'-UMP (R03538, EC 3.1.4.16). Catalysed by 2',3'-cyclic-nucleotide 2'-phosphodiesterase / 3'-nucleotidase: ATHSA_1025, ATHSA_1856.
* 3'-UMP <=> Uridine. 3'-UMP + H2O <=> Uridine + Orthophosphate (R01877, EC 3.1.3.6). Catalysed by 2',3'-cyclic-nucleotide 2'-phosphodiesterase / 3'-nucleotidase: ATHSA_1025, ATHSA_1856; 5'/3'-nucleotidase: ATHSA_0393.
* Carbamate <=> Carbamoyl phosphate. ATP + Carbamate <=> ADP + Carbamoyl phosphate (R01395, EC 2.7.2.2). Catalysed by carbamate kinase: ATHSA_1837.
* D-Allose 6-phosphate <=> D-Allulose 6-phosphate (R09030, EC 5.3.1.6). Catalysed by ribose 5-phosphate isomerase B: ATHSA_1130.
* L-Selenocysteine <=> L-Alanine + Hydrogen selenide. L-Selenocysteine + Reduced acceptor <=> Hydrogen selenide + L-Alanine + Acceptor (R03599, EC 4.4.1.16). Catalysed by cysteine desulfurase / selenocysteine lyase: ATHSA_0762.
* Phylloquinone <=> Phylloquinol. Phylloquinone + NADH + H+ <=> Phylloquinol + NAD+ (R03816, EC 1.6.5.2). Catalysed by NAD(P)H dehydrogenase (quinone): ATHSA_1221.
* Glutaminyl-tRNA <=> L-Glutamyl-tRNA(Gln). Glutaminyl-tRNA + L-Glutamate + Orthophosphate + ADP <=> L-Glutamyl-tRNA(Gln) + L-Glutamine + ATP + H2O (R03905, EC 6.3.5.7). Catalysed by aspartyl-tRNA(Asn)/glutamyl-tRNA(Gln) amidotransferase subunit A: ATHSA_1440; aspartyl-tRNA(Asn)/glutamyl-tRNA(Gln) amidotransferase subunit B: ATHSA_1441; aspartyl-tRNA(Asn)/glutamyl-tRNA(Gln) amidotransferase subunit C: ATHSA_0268.
* L-Glutamyl-tRNA(Gln) <=> L-Glutamate. ATP + L-Glutamate + tRNA(Gln) <=> AMP + Diphosphate + L-Glutamyl-tRNA(Gln) (R03651, EC 6.1.1.24). Catalysed by nondiscriminating glutamyl-tRNA synthetase: ATHSA_1884, ATHSA_0683.
* 2',3'-Cyclic CMP <=> 3'-CMP. 2',3'-Cyclic CMP + H2O <=> 3'-CMP (R03929, EC 3.1.4.16). Catalysed by 2',3'-cyclic-nucleotide 2'-phosphodiesterase / 3'-nucleotidase: ATHSA_1025, ATHSA_1856.
* 3'-CMP <=> Cytidine. 3'-CMP + H2O <=> Cytidine + Orthophosphate (R02370, EC 3.1.3.6). Catalysed by 2',3'-cyclic-nucleotide 2'-phosphodiesterase / 3'-nucleotidase: ATHSA_1025, ATHSA_1856; 5'/3'-nucleotidase: ATHSA_0393.
* alpha-D-Galactosyl-(1->4)-beta-D-galactosyl-(1->4)-beta-D-glucosyl-(1<->1)-ceramide <=> Lactosylceramide. alpha-D-Galactosyl-(1->4)-beta-D-galactosyl-(1->4)-beta-D-glucosyl-(1<->1)-ceramide + H2O <=> D-Galactose + Lactosylceramide (R03618, EC 3.2.1.22). Catalysed by alpha-galactosidase: ATHSA_0378, ATHSA_1091, ATHSA_1658.
* L-Selenocystathionine <=> Selenohomocysteine. L-Selenocystathionine + H2O <=> Selenohomocysteine + Ammonia + Pyruvate (R04941, EC 4.4.1.13). Catalysed by cysteine-S-conjugate beta-lyase: ATHSA_1523.
* Selenohomocysteine <=> L-Selenomethionine. Selenohomocysteine + 5-Methyltetrahydropteroyltri-L-glutamate <=> L-Selenomethionine + Tetrahydropteroyltri-L-glutamate (R09365, EC 2.1.1.13). Catalysed by 5-methyltetrahydrofolate--homocysteine methyltransferase: ATHSA_1606.
* L-Selenomethionine <=> Selenomethionyl-tRNA(Met). ATP + L-Selenomethionine + tRNA(Met) <=> AMP + Diphosphate + Selenomethionyl-tRNA(Met) (R04773, EC 6.1.1.10). Catalysed by methionyl-tRNA synthetase: ATHSA_0459.
* D-Urobilinogen <=> Bilirubin beta-diglucuronide. Bilirubin beta-diglucuronide + 2 H2O + 3 Reduced acceptor <=> D-Urobilinogen + 2 D-Glucuronate + 3 Acceptor (R04979, EC 3.2.1.31). Catalysed by beta-glucuronidase: ATHSA_0701.
* 2',3'-Cyclic GMP <=> Guanosine 3'-phosphate. 2',3'-Cyclic GMP + H2O <=> Guanosine 3'-phosphate (R05135, EC 3.1.4.16). Catalysed by 2',3'-cyclic-nucleotide 2'-phosphodiesterase / 3'-nucleotidase: ATHSA_1025, ATHSA_1856.
* Guanosine 3'-phosphate <=> Guanosine. Guanosine 3'-phosphate + H2O <=> Guanosine + Orthophosphate (R02148, EC 3.1.3.6). Catalysed by 2',3'-cyclic-nucleotide 2'-phosphodiesterase / 3'-nucleotidase: ATHSA_1025, ATHSA_1856; 5'/3'-nucleotidase: ATHSA_0393.
* L-Allothreonine <=> Glycine. L-Allothreonine <=> Glycine + Acetaldehyde (R06171, EC 4.1.2.48). Catalysed by threonine aldolase: ATHSA_1141.
* Linamarin <=> Acetone cyanohydrin. Linamarin + H2O <=> Acetone cyanohydrin + beta-D-Glucose (R10040, EC 3.2.1.21). Catalysed by beta-glucosidase: ATHSA_1916.
* (S)-2-Aminobutanoate <=> 2-Oxobutanoate. (S)-2-Aminobutanoate + 2-Oxoglutarate <=> 2-Oxobutanoate + L-Glutamate (R10991, EC 2.6.1.42). Catalysed by branched-chain amino acid aminotransferase: ATHSA_0490.
* Acyl-[acyl-carrier protein] <=> Acyl phosphate. Acyl-[acyl-carrier protein] + Orthophosphate <=> Acyl phosphate + Acyl-carrier protein (R12240, EC 2.3.1.274). Catalysed by phosphate acyltransferase: ATHSA_1418.
* Daidzin <=> Daidzein. Daidzin + H2O <=> Daidzein + beta-D-Glucose (R13051, EC 3.2.1.21). Catalysed by beta-glucosidase: ATHSA_1916.
* Acyl-[acyl-carrier protein] + Malonyl-[acyl-carrier protein] <=> 3-Oxoacyl-[acyl-carrier protein] + CO2 + Acyl-carrier protein (R02768, EC 2.3.1.179). Catalysed by 3-oxoacyl-[acyl-carrier-protein] synthase II: ATHSA_1684.

## Other genes on the map
* ATHSA_0046: plasma membrane ATPase [K01535; EC 7.1.2.1]
* ATHSA_0566: V-type proton ATPase subunit E [K02107]
* ATHSA_0729: ATP synthase subunit a [K02108]
* ATHSA_0731: ATP synthase subunit b [K02109]
* ATHSA_0730: ATP synthase subunit c [K02110]
* ATHSA_0733: ATP synthase subunit alpha [K02111; EC 7.1.2.2, 7.2.2.1]
* ATHSA_0735: ATP synthase subunit beta [K02112; EC 7.1.2.2, 7.2.2.1]
* ATHSA_0732: ATP synthase subunit delta [K02113]
* ATHSA_0736: ATP synthase epsilon chain [K02114]
* ATHSA_0734: ATP synthase gamma chain [K02115]
* ATHSA_1258: V-type ATP synthase subunit [K02117; EC 7.1.2.2, 7.2.2.1]
* ATHSA_1257: V-type ATP synthase subunit [K02118]
* ATHSA_0265: V-type ATP synthase subunit [K02119]
* ATHSA_1256: V-type ATP synthase subunit [K02120]
* ATHSA_1259: V-type ATP synthase subunit E [K02121]
* ATHSA_1260: V-type ATP synthase subunit F [K02122]
* ATHSA_0264: V-type ATP synthase subunit I [K02123]
* ATHSA_0263: V-type ATP synthase subunit K [K02124]
* ATHSA_1698: L-fucose mutarotase [K02431; EC 5.1.3.29]
* ATHSA_1220: NADH dehydrogenase [K03885; EC 1.6.5.9]
* ATHSA_1386: cytochrome bc1 complex cytochrome b subunit [K03887; EC 7.1.1.8]
* ATHSA_1717: esterase EstB [K21469; EC 3.4.16.4]

Name of this pathway: Metabolic pathways - Athalassotoga saccharophila
KEGG pathway asac01100

## Modules complete in this genome
* Cysteine biosynthesis, serine => cysteine (M00021)
* Tryptophan biosynthesis, chorismate => tryptophan (M00023)
* Adenine ribonucleotide biosynthesis, IMP => ADP,ATP (M00049)
* Pyrimidine ribonucleotide biosynthesis, UMP => UDP/UTP,CDP/CTP (M00052)
* C1-unit interconversion, prokaryotes (M00140)
* Histidine degradation, histidine => N-formiminoglutamate => glutamate (M00045)
* Glycolysis, core module involving three-carbon compounds (M00002)
* Pentose phosphate pathway (Pentose phosphate cycle) (M00004)
* PRPP biosynthesis, ribose-5P => PRPP (M00005)
* Pentose phosphate pathway, oxidative phase, glucose-6P => ribulose-5P (M00006)
* Glycolysis (Embden-Meyerhof pathway), glucose => pyruvate (M00001)
* Pentose phosphate pathway, non-oxidative phase, fructose-6P => ribose-5P (M00007)
* Proline biosynthesis, glutamate => proline (M00015)
* Coenzyme A biosynthesis, pantothenate => CoA (M00120)
* Glycine cleavage system (M00621)
* UDP-Gal biosynthesis, Gal => UDP-Gal (M00554)
* F-type ATPase, prokaryotes and chloroplasts (M00157)
* V/A-type ATPase, prokaryotes (M00159)
* Fatty acid biosynthesis, elongation (M00083)
* Pyruvate oxidation, pyruvate => acetyl-CoA (M00307)
* Glycogen biosynthesis, glucose-1P => glycogen/starch (M00854)
* UDP-GlcNAc biosynthesis, prokaryotes, Fru-6P => UDP-GlcNAc (M00909)
* Pyridoxal phosphate biosynthesis, R5P + glyceraldehyde-3P + glutamine => pyridoxal-P (M00916)
* UDP-MurNAc biosynthesis, Fru-6P => UDP-MurNAc (M00995)
* UDP-Galf biosynthesis, UDP-Glc => UDP-Galf (M01004)

## Related pathways
* Glycolysis / Gluconeogenesis; Citrate cycle (TCA cycle); Pentose phosphate pathway; Pentose and glucuronate interconversions; Fructose and mannose metabolism; Galactose metabolism; Ascorbate and aldarate metabolism; Fatty acid biosynthesis; Fatty acid degradation; Ubiquinone and other terpenoid-quinone biosynthesis; Oxidative phosphorylation; Arginine biosynthesis; Purine metabolism; Pyrimidine metabolism; Alanine, aspartate and glutamate metabolism; Glycine, serine and threonine metabolism; Monobactam biosynthesis; Cysteine and methionine metabolism; Valine, leucine and isoleucine degradation; Valine, leucine and isoleucine biosynthesis; Lysine biosynthesis; Lysine degradation; Arginine and proline metabolism; Carbapenem biosynthesis; Histidine metabolism; Tyrosine metabolism; Phenylalanine metabolism; Benzoate degradation; Tryptophan metabolism; Phenylalanine, tyrosine and tryptophan biosynthesis; Novobiocin biosynthesis; beta-Alanine metabolism; Selenocompound metabolism; Cyanoamino acid metabolism; D-Amino acid metabolism; Glutathione metabolism; Starch and sucrose metabolism; Other glycan degradation; Amino sugar and nucleotide sugar metabolism; Streptomycin biosynthesis; Lipopolysaccharide biosynthesis; O-Antigen nucleotide sugar biosynthesis; O-Antigen repeat unit biosynthesis; Exopolysaccharide biosynthesis; Peptidoglycan biosynthesis; Teichoic acid biosynthesis; Glycerolipid metabolism; Inositol phosphate metabolism; Glycerophospholipid metabolism; Sphingolipid metabolism; Pyruvate metabolism; Chloroalkane and chloroalkene degradation; Naphthalene degradation; Aminobenzoate degradation; Glyoxylate and dicarboxylate metabolism; Propanoate metabolism; Styrene degradation; Butanoate metabolism; One carbon pool by folate; Methane metabolism; Carbon fixation by Calvin cycle; Other carbon fixation pathways; Thiamine metabolism; Riboflavin metabolism; Vitamin B6 metabolism; Nicotinate and nicotinamide metabolism; Pantothenate and CoA biosynthesis; Biotin metabolism; Lipoic acid metabolism; Folate biosynthesis; Porphyrin metabolism; Terpenoid backbone biosynthesis; Carotenoid biosynthesis; Nitrogen metabolism; Sulfur metabolism; Degradation of flavonoids; Biosynthesis of various plant secondary metabolites
